One subsystem of 1163740.3 (emmamglass/PATHGENN), a genome-scale metabolic model of Helicobacter pylori Shi112: 17 reactions and 17 genes.
The model file names no subsystems; reactions are grouped by the subsystem or pathway that their identifiers have in BiGG, VMH, KEGG or MetaCyc, so a group may be only a fragment of its pathway.
Gene identifiers with a prefix, such as hhp:HPSH112_06120, appear to be sequence matches in KEGG and can belong to other species.

reaction | equation | compartment | EC | gene rule | PMID
Aspartate Kinase | ATP + L-Aspartate ⇌ 4-Phospho-L-aspartate + ADP | cytosol | 2.7.2.4 | hhp:HPSH112_06120 | -
Aspartate-Semialdehyde Dehydrogenase | NADPH + H+ + 4-Phospho-L-aspartate ⇌ NADP + Phosphate + L-Aspartate4-semialdehyde | cytosol | 1.2.1.11 | hhp:HPSH112_05925 or kci:CKCE_0405 | -
Homoserine Dehydrogenase | NAD + L-Homoserine ⇌ L-Aspartate4-semialdehyde + NADH + H+ | cytosol | 1.1.1.3 | hhp:HPSH112_02875 | -
Homoserine Dehydrogenase | NADP + L-Homoserine ⇌ NADPH + H+ + L-Aspartate4-semialdehyde | cytosol | 1.1.1.3 | hhp:HPSH112_02875 | -
Phosphoglycerate Dehydrogenase | NAD + 3-Phosphoglycerate ⇌ NADH + 3-Phosphonooxypyruvate + H+ | cytosol | 1.1.1.95 | hhp:HPSH112_05230 | -
Glycine Transaminase | L-Glutamate + Glyoxalate ⇌ 2-Oxoglutarate + Glycine | cytosol | 2.6.1.4, 2.6.1.44 | psyc:DABAL43B_1131 | -
Serine--Glyoxylate Aminotransferase | Glyoxalate + L-Serine ⇌ Hydroxypyruvate + Glycine | cytosol | 2.6.1.45 | psyc:DABAL43B_1131 | -
5,10-Methylenetetrahydrofolate:glycine hydroxymethyltransferase | L-Serine + Tetrahydrofolate ⇌ H2O + Glycine + 5-10-Methylenetetrahydrofolate | cytosol | 2.1.2.1 | hhp:HPSH112_00900 | -
Serine--Pyruvate Aminotransferase | Pyruvate + L-Serine ⇌ L-Alanine + Hydroxypyruvate | cytosol | 2.6.1.51 | psyc:DABAL43B_1131 | -
D-Glycerate Dehydrogenase | Glycerate + NAD ⇌ NADH + H+ + Hydroxypyruvate | cytosol | 1.1.1.26, 1.1.1.29, 1.1.1.81 | hhp:HPSH112_00460 | -
ATP:L-homoserine O-phosphotransferase | L-Homoserine + ATP → ADP + H+ + O-Phospho-L-homoserine | cytosol | 2.7.1.39 | hhp:HPSH112_02260 | -
O-Phospho-L-homoserine phospho-lyase (adding water) | O-Phospho-L-homoserine + H2O → L-Threonine + Phosphate | cytosol | 4.2.3.1, 4.2.99.2 | hhp:HPSH112_00470 | -
Creatine amidinohydrolase | Creatine + H2O → Sarcosine + Urea | cytosol | 3.5.3.3 | mamo:A6B35_32655 or djj:COP05_06865 | -
L-O-Phosphoserine phosphohydrolase | phosphoserine + H2O → Phosphate + L-Serine | cytosol | 3.1.3.3 | hhp:HPSH112_03750 | -
Cdp-Diacylglycerol:L-Serine 3-Phosphatidyltransferase | L-Serine + CDP-diacylglycerol ⇌ CMP + H+ + ps_BS | cytosol | 2.7.8.8 | hhp:HPSH112_02150 | -
L-Serine Ammonia-Lyase | L-Serine → NH3 + Pyruvate | cytosol | 4.2.1.13, 4.3.1.17, 4.3.1.19 | hhp:HPSH112_00630 | -
Tryptophan Synthase | L-Serine + Indoleglycerol phosphate ⇌ H2O + L-Tryptophan + Glyceraldehyde3-phosphate | cytosol | 4.2.1.20 | hhp:HPSH112_06410 or hhp:HPSH112_06405 | -

Subsystem: Glycine, serine and threonine metabolism